Peptide metabolism in Enterococcus faecalis ERV65
Subsystem of AGORA2 Enterococcus faecalis ERV65, a genome-scale metabolic model of Enterococcus faecalis ERV65, version 2.01. It holds 18 reactions and 2 genes.

reaction | equation | compartment | EC | gene rule | PMID
ALAASP1c: Hydrolysis of L-alanyl-L-aspartate | L-alanyl-L-aspartate + H2O ⇌ L-alanine + L-aspartate | cytosol | 3.4.11.23 | HMPREF1337_RS10045 or HMPREF1337_RS17445 | -
ALAGLN1c: Hydrolysis of L-alanyl-L-glutamine | L-alanyl-L-glutamine + H2O ⇌ L-alanine + L-glutamine | cytosol | 3.4.11.23 | HMPREF1337_RS10045 or HMPREF1337_RS17445 | -
ALAGLU1c: Hydrolysis of L-alanyl-L-glutamate | L-alanyl-L-glutamate + H2O ⇌ L-alanine + L-glutamate | cytosol | 3.4.11.23 | HMPREF1337_RS10045 or HMPREF1337_RS17445 | -
ALAGLY1c: Hydrolysis of L-alanylglycine | L-alanylglycine + H2O ⇌ L-alanine + Glycine | cytosol | 3.4.11.23 | HMPREF1337_RS10045 or HMPREF1337_RS17445 | -
ALAHIS1c: Hydrolysis of L-alanyl-L-histidine | L-alanyl-L-histidine + H2O ⇌ L-alanine + L-histidine | cytosol | 3.4.11.23 | HMPREF1337_RS10045 or HMPREF1337_RS17445 | -
ALALEU1c: Hydrolysis of L-alanyl-L-leucine | L-alanyl-L-leucine + H2O ⇌ L-alanine + L-leucine | cytosol | 3.4.11.23 | HMPREF1337_RS10045 or HMPREF1337_RS17445 | -
ALATHR1c: Hydrolysis of L-alanyl-L-threonine | L-alanyl-L-threonine + H2O ⇌ L-alanine + L-threonine | cytosol | 3.4.11.23 | HMPREF1337_RS10045 or HMPREF1337_RS17445 | -
METALA1c: Hydrolysis of L-methionyl-L-alanine | H2O + L-methionyl-L-alanine ⇌ L-alanine + L-methionine | cytosol | 3.4.11.23 | HMPREF1337_RS10045 or HMPREF1337_RS17445 | -
GLYMET1c: Hydrolysis of Glycyl-L-methionine | Glycyl-L-methionine + H2O ⇌ Glycine + L-methionine | cytosol | 3.4.11.23 | HMPREF1337_RS10045 or HMPREF1337_RS17445 | -
GLYASN1c: Hydrolysis of Glycyl-L-asparagine | Glycyl-L-asparagine + H2O ⇌ L-asparagine + Glycine | cytosol | 3.4.11.23 | HMPREF1337_RS10045 or HMPREF1337_RS17445 | -
GLYASP1c: Hydrolysis of Glycyl-L-aspartate | Glycyl-L-aspartate + H2O ⇌ L-aspartate + Glycine | cytosol | 3.4.11.23 | HMPREF1337_RS10045 or HMPREF1337_RS17445 | -
GLYGLN1c: Hydrolysis of Glycyl-L-glutamine | Glycyl-L-glutamine + H2O ⇌ L-glutamine + Glycine | cytosol | 3.4.11.23 | HMPREF1337_RS10045 or HMPREF1337_RS17445 | -
GLYGLU1c: Hydrolysis of Glycyl-L-glutamate | Glycyl-L-glutamate + H2O ⇌ L-glutamate + Glycine | cytosol | 3.4.11.23 | HMPREF1337_RS10045 or HMPREF1337_RS17445 | -
GLYLEUHYDROc: Hydrolysis of Glycylleucine | Glycylleucine + H2O ⇌ Glycine + L-leucine | cytosol | 3.4.11.2 | HMPREF1337_RS10045 or HMPREF1337_RS17445 | -
GLYPHEHYc: Hydrolysis of Glycylphenylalanine | Glycylphenylalanine + H2O ⇌ Glycine + L-phenylalanine | cytosol | 3.4.11.2 | HMPREF1337_RS10045 or HMPREF1337_RS17445 | -
GLYPROPRO1c: Hydrolysis of Prolylglycine | Glycylproline + H2O ⇌ Glycine + L-proline | cytosol | 3.4.13.18 | HMPREF1337_RS10045 or HMPREF1337_RS17445 | -
GLYTYR1c: Hydrolysis of Glycyl-L-tyrosine | Glycyl-L-tyrosine + H2O ⇌ Glycine + L-tyrosine | cytosol | 3.4.11.23 | HMPREF1337_RS10045 or HMPREF1337_RS17445 | -
AMPTASEGC: Gly-Cys aminopeptidase | Gly-Cys + H2O → L-cysteine + Glycine | cytosol | - | HMPREF1337_RS10045 or HMPREF1337_RS17445 | -

Genes: HMPREF1337_RS10045, HMPREF1337_RS17445